Purine conversions in Staphylococcus aureus subsp. aureus N315
Subsystem of Staphylococcus_aureus_subsp._aureus_N315_SEED_model (yw595/SEED), a genome-scale metabolic model of Staphylococcus aureus subsp. aureus N315. It holds 30 reactions and 18 genes.

1. Deoxyinosine:orthophosphate ribosyltransferase (rxn01985_2), EC 2.4.2.4
   Phosphate + H+ + Deoxyinosine <=> HYXN + deoxyribose-1-phosphate  (cytosol)
   Genes: (peg.134) or (peg.2007)

2. Inosine ribohydrolase (rxn01299_2), EC 3.2.2.1
   H2O + Inosine <=> D-Ribose + HYXN  (cytosol)
   Genes: peg.240

3. Adenosine ribohydrolase (rxn00927_2), EC 3.2.2.1
   H2O + Adenosine <=> D-Ribose + Adenine  (cytosol)
   Genes: peg.240

4. Guanosine ribohydrolase (rxn01226_2), EC 3.2.2.1
   H2O + Guanosine <=> D-Ribose + Guanine  (cytosol)
   Genes: peg.240

5. Xanthosine ribohydrolase (rxn01545_2), EC 3.2.2.1
   H2O + Xanthosine <=> D-Ribose + XAN  (cytosol)
   Genes: peg.240

6. Xanthosine:orthophosphate ribosyltransferase (rxn01649_2), EC 2.4.2.-, 2.4.2.1
   Phosphate + H+ + Xanthosine <=> XAN + Ribose 1-phosphate  (cytosol)
   Genes: (peg.134) or (peg.2007)

7. XMP:pyrophosphate phosphoribosyltransferase (rxn01544_2), EC 2.4.2.8
   PRPP + XAN => PPi + XMP  (cytosol)
   Genes: (peg.383) or (peg.481)

8. Xanthosine-5'-phosphate:L-glutamine amido-ligase (AMP-forming) (rxn00917_2), EC 6.3.5.2
   H2O + ATP + L-Glutamine + XMP => PPi + AMP + L-Glutamate + H+ + GMP  (cytosol)
   Genes: peg.386

9. NADH:guanosine-5'-phosphate oxidoreductase(deaminating) (rxn00837_2), EC 1.7.1.7
   NADPH + 2 H+ + GMP => NADP + NH3 + IMP  (cytosol)
   Genes: peg.1213

10. IMP:NAD+ oxidoreductase (rxn00834_2), EC 1.1.1.205
   H2O + NAD + IMP <=> NADH + H+ + XMP  (cytosol)
   Genes: peg.385

11. Xanthosine 5'-phosphate phosphohydrolase (rxn01961_2), EC 3.1.3.5
   H2O + XMP => Phosphate + H+ + Xanthosine  (cytosol)
   Genes: (peg.23) or (peg.806)

12. IMP:L-aspartate ligase (GDP-forming) (rxn00838_2), EC 6.3.4.4
   GTP + L-Aspartate + IMP => Phosphate + GDP + 2 H+ + Adenylosuccinate  (cytosol)
   Genes: peg.17

13. N6-(1,2-Dicarboxyethyl)AMP AMP-lyase (rxn00800_2), EC 4.3.2.2
   Adenylosuccinate <=> AMP + Fumarate  (cytosol)
   Genes: peg.1777

14. Inosine 5'-monophosphate phosphohydrolase (rxn00831_2), EC 3.1.3.5
   H2O + IMP => Phosphate + H+ + Inosine  (cytosol)
   Genes: (peg.23) or (peg.806)

15. inosine:orthophosphate ribosyltransferase (rxn01358_2), EC 2.4.2.15
   Phosphate + H+ + Inosine <=> HYXN + Ribose 1-phosphate  (cytosol)
   Genes: (peg.134) or (peg.2007)

16. IMP:pyrophosphate phosphoribosyltransferase (rxn00836_2), EC 2.4.2.8
   PRPP + HYXN => PPi + IMP  (cytosol)
   Genes: peg.481

17. Adenosine:orthophosphate ribosyltransferase (rxn01138_2), EC 2.4.2.1
   Phosphate + H+ + Adenosine <=> Adenine + Ribose 1-phosphate  (cytosol)
   Genes: (peg.134) or (peg.2007)

18. AMP:pyrophosphate phosphoribosyltransferase (rxn00139_2), EC 2.4.2.8
   PRPP + Adenine => PPi + AMP  (cytosol)
   Genes: peg.1510

19. guanosine:orthophosphate ribosyltransferase (rxn01548_2), EC 2.4.2.15
   Phosphate + H+ + Guanosine <=> Guanine + Ribose 1-phosphate  (cytosol)
   Genes: (peg.134) or (peg.2007)

20. GMP:pyrophosphate phosphoribosyltransferase (rxn00915_2), EC 2.4.2.7
   PRPP + Guanine => PPi + GMP  (cytosol)
   Genes: peg.481

21. Guanosine 5'-monophosphate phosphohydrolase (rxn00913_2), EC 3.1.3.5
   H2O + GMP => Phosphate + H+ + Guanosine  (cytosol)
   Genes: (peg.23) or (peg.806)

22. ATP:AMP phosphotransferase (rxn00097_2), EC 2.7.4.3
   ATP + AMP <=> 2 ADP  (cytosol)
   Genes: peg.2104

23. dGTP triphosphohydrolase (rxn01352_2), EC 3.1.5.1
   H2O + dGTP <=> H+ + Deoxyguanosine + Triphosphate  (cytosol)
   Genes: peg.575

24. ATP:deoxyguanosine 5'-phosphotransferase (rxn01444_2), EC 2.7.1.113
   ATP + Deoxyguanosine <=> ADP + dGMP  (cytosol)
   Genes: peg.528 and peg.529

25. 2'-Deoxyguanosine 5'-monophosphate phosphohydrolase (rxn01445_2), EC 3.1.3.5
   H2O + dGMP => Phosphate + H+ + Deoxyguanosine  (cytosol)
   Genes: (peg.23) or (peg.806)

26. Adenosine 5'-monophosphate phosphohydrolase (rxn00132_2), EC 3.1.3.5
   H2O + AMP => Phosphate + H+ + Adenosine  (cytosol)
   Genes: (peg.23) or (peg.806)

27. ATP:nucleoside-diphosphate phosphatransferase (rxn00237_2), EC 2.7.4.6
   ATP + GDP <=> ADP + GTP  (cytosol)
   Genes: peg.1345

28. ATP:deoxyadenosine 5'-phosphotransferase (rxn01508_2), EC 2.7.1.76
   ATP + Deoxyadenosine <=> ADP + dAMP  (cytosol)
   Genes: peg.528 and peg.529

29. ATP:AMP phosphotransferase (rxn01127_2), EC 2.7.4.3
   ATP + dAMP <=> ADP + dADP  (cytosol)
   Genes: peg.2104

30. 2'-Deoxyadenosine 5'-monophosphate phosphohydrolase (rxn01507_2), EC 3.1.3.5
   H2O + dAMP => Phosphate + H+ + Deoxyadenosine  (cytosol)
   Genes: (peg.23) or (peg.806)